One subsystem of Generated by homology with MetaCyc database (JunGeng/Microbiota-D3), a genome-scale metabolic model of Dorea longicatena DSM 13814: 4 reactions and 5 genes.

reaction | equation | compartment | EC | gene rule | PMID
mutarotase;galactose-1-epimerase;Aldose 1-epimerase;aldose-1-epimerase | beta-D-galactopyranose ⇌ alpha-D-galactopyranose | system | 5.1.3.3 | WP_044920490.1 | -
galactokinase | alpha-D-galactopyranose + ATP ⇌ ADP + alpha-D-galactose 1-phosphate + H+ | system | 2.7.1.6 | NQ508_RS10530 | -
UDP-glucose 4-epimerase;UDP-galactose 4-epimerase;UDP-D-glucose/UDP-D-galactose 4-epimerase;UDP-glucose-4-epimerase | UDP-alpha-D-glucose ⇌ UDP-alpha-D-galactose | system | 5.1.3.2 | WP_044920092.1 or WP_044920242.1 | -
phosphoglucomutase;alpha-phosphoglucomutase | alpha-D-glucopyranose 1-phosphate ⇌ D-glucose-6-phosphate | system | 5.4.2.2 | NQ508_RS10440 | -

Subsystem: D-galactose degradation V (Leloir pathway)